One subsystem of Path2Models BMID000000141611, a genome-scale metabolic model of Xanthomonas oryzae pv. oryzae (strain KACC10331 / KXO85): 4 reactions and 5 genes.
The model assigns no subsystems; reactions are grouped by the KEGG pathway of their KEGG reaction, so a group may be only a fragment of its pathway. Arrows are two-way because the pipeline did not curate directions.

1. Glutathione: 15-HPETE oxidoreductase, EC 1.11.1.9
   15(S)-HPETE(1-) + 2 glutathione ⇌ glutathione disulfide(2-) + H2O + 15(S)-HETE(1-)  (intracellular)
   Genes: XOO2064 or XOO2339 or XOO4575
   KEGG R07035

2. Glutathione: 5-HPETE oxidoreductase, EC 1.11.1.9
   2 glutathione + 5(S)-HPTE ⇌ glutathione disulfide(2-) + H2O + 5-hydroxy-6E,8Z,11Z,14Z-icosatetraenoate  (intracellular)
   Genes: XOO2064 or XOO2339 or XOO4575
   KEGG R07034

3. Phosphatidylcholine 2-acylhydrolase, EC 3.1.1.4
   arachidonate + 1-acylglycerophosphocholine ⇌ a 1,2-diacyl-sn-glycero-3-phosphocholine + H2O  (intracellular)
   Genes: XOO2334
   KEGG R01317

4. (5-Glutamyl)-peptide:amino-acid 5-glutamyltransferase, EC 2.3.2.2
   H(+) + an L-amino acid + leukotriene C4 ⇌ 5-L-glutamyl amino acid + leukotriene D4  (intracellular)
   Genes: XOO2505
   KEGG R03867

Genes: XOO2064, XOO2339, XOO4575, XOO2334, XOO2505

Subsystem: Arachidonic acid metabolism